One subsystem of KBase model GCF_000238215.1, a genome-scale metabolic model of Tannerella forsythia 92A2: 29 reactions and 13 genes.
The model file names no subsystems; reactions are grouped by the subsystem or pathway that their identifiers have in BiGG, VMH, KEGG or MetaCyc, so a group may be only a fragment of its pathway.

- NADH + 2 H+ + (2E)-Dodecenoyl-[acp] -> NAD + Dodecanoyl-ACP in the cytosol. Dodecanoyl-[acyl-carrier protein]:malonyl-CoA C-acyltransferase(decarboxylating, oxoacyl- and enoyl-reducing) (EC 1.3.1.9, 2.3.1.86), encoded by BFO_RS07765.
- Dodecanoyl-ACP + Malonyl-acyl-carrierprotein- -> CO2 + 3-oxotetradecanoyl-acp + ACP in the cytosol. dodecanoyl-[acyl-carrier-protein]:malonyl-[acyl-carrier-protein] C-acyltransferase (decarboxylating) (EC 2.3.1.179, 2.3.1.180, 2.3.1.41), encoded by (BFO_RS04940 and BFO_RS09485 and BFO_RS04680 and fabF [BFO_RS04780] and BFO_RS05685 and BFO_RS02175) or BFO_RS00045.
- NADP + HMA <-> NADPH + 3-oxotetradecanoyl-acp in the cytosol. (3R)-3-Hydroxytetradecanoyl-[acyl-carrier-protein]:NADP+ oxidoreductase (EC 1.1.1.100, 2.3.1.85, 2.3.1.86), encoded by fabG [BFO_RS09480] and fabG [BFO_RS05655].
- CoA + H+ + hexadecanoyl-acp <-> Palmitoyl-CoA + ACP in the cytosol. [Acyl-carrier-protein] acetyltransferase, encoded by fabD [BFO_RS13805].
- H+ + Malonyl-CoA + ACP <-> CoA + Malonyl-acyl-carrierprotein- in the cytosol. Malonyl-CoA:[acyl-carrier-protein] S-malonyltransferase (EC 2.3.1.39, 2.3.1.85, 2.3.1.86), encoded by fabD [BFO_RS13805].
- Butyryl-ACP + Malonyl-acyl-carrierprotein- -> CO2 + 3-Oxohexanoyl-[acp] + ACP in the cytosol. butyryl-[acyl-carrier protein]:malonyl-[acyl-carrier-protein] C-acyltransferase (decarboxylating) (EC 2.3.1.179, 2.3.1.180, 2.3.1.41), encoded by (BFO_RS04940 and BFO_RS09485 and BFO_RS04680 and fabF [BFO_RS04780] and BFO_RS05685 and BFO_RS02175) or BFO_RS00045.
- NADP + D-3-Hydroxyhexanoyl-[acp] <-> NADPH + 3-Oxohexanoyl-[acp] in the cytosol. (3R)-3-Hydroxyhexanoyl-[acyl-carrier-protein]:NADP+ oxidoreductase (EC 1.1.1.100, 2.3.1.85, 2.3.1.86), encoded by fabG [BFO_RS09480] and fabG [BFO_RS05655].
- Acetyl-CoA + ACP <-> CoA + Acetyl-ACP in the cytosol. acetyl-CoA:[acyl-carrier-protein] S-acetyltransferase (EC 2.3.1.179, 2.3.1.180, 2.3.1.38), encoded by BFO_RS04940 and BFO_RS09485 and BFO_RS04680 and fabF [BFO_RS04780] and BFO_RS05685 and BFO_RS02175.
- Malonyl-acyl-carrierprotein- + Acetyl-ACP -> CO2 + Acetoacetyl-ACP + ACP in the cytosol. Acyl-[acyl-carrier-protein]:malonyl-[acyl-carrier-protein] C-acyltransferase (decarboxylating) (EC 2.3.1.179, 2.3.1.180, 2.3.1.41), encoded by (BFO_RS04940 and BFO_RS09485 and BFO_RS04680 and fabF [BFO_RS04780] and BFO_RS05685 and BFO_RS02175) or BFO_RS00045.
- NADP + (R)-3-Hydroxybutanoyl-[acyl-carrier protein] <-> NADPH + Acetoacetyl-ACP in the cytosol. (3R)-3-Hydroxybutanoyl-[acyl-carrier protein]:NADP+ oxidoreductase (EC 1.1.1.100, 2.3.1.85, 2.3.1.86), encoded by fabG [BFO_RS09480] and fabG [BFO_RS05655].
- H2O + 2 NADP + CO2 + Myristoyl-ACP + ACP -> 2 NADPH + 2 H+ + Dodecanoyl-ACP + Malonyl-acyl-carrierprotein- in the cytosol. fatty-acyl-ACP synthase (n-C14:0ACP), mitochondrial, no gene assigned.
- H+ + Hexanoyl-ACP + Malonyl-acyl-carrierprotein- -> CO2 + 3-oxooctanoyl-acp + ACP in the cytosol. hexanoyl-[acyl-carrier protein]:malonyl-[acyl-carrier-protein] C-acyltransferase (decarboxylating) (EC 2.3.1.179, 2.3.1.180, 2.3.1.41), encoded by (BFO_RS04940 and BFO_RS09485 and BFO_RS04680 and fabF [BFO_RS04780] and BFO_RS05685 and BFO_RS02175) or BFO_RS00045.
- NADP + (R)-3-Hydroxyoctanoyl-[acyl-carrier protein] <-> NADPH + H+ + 3-oxooctanoyl-acp in the cytosol. (3R)-3-Hydroxyoctanoyl-[acyl-carrier-protein]:NADP+ oxidoreductase (EC 1.1.1.100, 2.3.1.85, 2.3.1.86), encoded by fabG [BFO_RS09480] and fabG [BFO_RS05655].
- Decanoyl-ACP + Malonyl-acyl-carrierprotein- -> CO2 + 3-oxododecanoyl-acp + ACP in the cytosol. Decanoyl-[acyl-carrier protein]:malonyl-[acyl-carrier-protein] C-acyltransferase (decarboxylating) (EC 2.3.1.179, 2.3.1.180, 2.3.1.41), encoded by (BFO_RS04940 and BFO_RS09485 and BFO_RS04680 and fabF [BFO_RS04780] and BFO_RS05685 and BFO_RS02175) or BFO_RS00045.
- NADP + D-3-Hydroxydodecanoyl-[acp] <-> NADPH + 3-oxododecanoyl-acp in the cytosol. (3R)-3-Hydroxydodecanoyl-[acyl-carrier-protein]:NADP+ oxidoreductase (EC 1.1.1.100, 2.3.1.85, 2.3.1.86), encoded by fabG [BFO_RS09480] and fabG [BFO_RS05655].
- Myristoyl-ACP + Malonyl-acyl-carrierprotein- -> CO2 + 3-oxohexadecanoyl-acp + ACP in the cytosol. Tetradecanoyl-[acyl-carrier protein]:malonyl-[acyl-carrier-protein] C-acyltransferase (decarboxylating) (EC 2.3.1.179, 2.3.1.180, 2.3.1.41), encoded by (BFO_RS04940 and BFO_RS09485 and BFO_RS04680 and fabF [BFO_RS04780] and BFO_RS05685 and BFO_RS02175) or BFO_RS00045.
- NADP + R-3-hydroxypalmitoyl-acyl-carrierprotein- <-> NADPH + 3-oxohexadecanoyl-acp in the cytosol. (3R)-3-Hydroxypalmitoyl-[acyl-carrier-protein]:NADP+ oxidoreductase (EC 1.1.1.100, 2.3.1.85, 2.3.1.86), encoded by fabG [BFO_RS09480] and fabG [BFO_RS05655].
- Octanoyl-ACP + Malonyl-acyl-carrierprotein- -> CO2 + 3-oxodecanoyl-acp + ACP in the cytosol. Octanoyl-[acyl-carrier protein]:malonyl-[acyl-carrier-protein] C-acyltransferase (decarboxylating) (EC 2.3.1.179, 2.3.1.180, 2.3.1.41), encoded by (BFO_RS04940 and BFO_RS09485 and BFO_RS04680 and fabF [BFO_RS04780] and BFO_RS05685 and BFO_RS02175) or BFO_RS00045.
- NADP + (R)-3-Hydroxydecanoyl-[acyl-carrier protein] <-> NADPH + H+ + 3-oxodecanoyl-acp in the cytosol. (3R)-3-Hydroxydecanoyl-[acyl-carrier-protein]:NADP+ oxidoreductase (EC 1.1.1.100, 2.3.1.85, 2.3.1.86), encoded by fabG [BFO_RS09480] and fabG [BFO_RS05655].
- NADH + 2 H+ + (2E)-Decenoyl-[acp] -> NAD + Decanoyl-ACP in the cytosol. Decanoyl-[acyl-carrier protein]:malonyl-CoA C-acyltransferase(decarboxylating, oxoacyl- and enoyl-reducing) (EC 1.3.1.9, 2.3.1.86), encoded by BFO_RS07765.
- NADH + 2 H+ + But-2-enoyl-[acyl-carrier protein] -> NAD + Butyryl-ACP in the cytosol. Butyryl-[acyl-carrier protein]:malonyl-CoA C-acyltransferase(decarboxylating, oxoacyl- and enoyl-reducing) (EC 1.3.1.9, 2.3.1.86), encoded by BFO_RS07765.
- NADH + H+ + (2E)-Octadecenoyl-[acp] <-> NAD + Stearoyl-[acyl-carrier protein] in the cytosol. rxn07579 (EC 1.3.1.-, 1.3.1.9), encoded by BFO_RS07765.
- ATP + CoA + hexadecenoate -> PPi + AMP + Hexadecenoyl-CoA in the cytosol. fatty-acid--CoA ligase (hexadecenoate), peroxisomal, encoded by BFO_RS02845 and BFO_RS13100 and BFO_RS04145.
- NADH + H+ + (2E)-Octenoyl-[acp] -> NAD + Octanoyl-ACP in the cytosol. Octanoyl-[acyl-carrier protein]:malonyl-CoA C-acyltransferase(decarboxylating, oxoacyl- and enoyl-reducing) (EC 1.3.1.9, 2.3.1.86), encoded by BFO_RS07765.
- ATP + CoA + Palmitate -> PPi + AMP + H+ + Palmitoyl-CoA in the cytosol. Palmitate:CoA ligase (AMP-forming) (EC 6.2.1.3), encoded by BFO_RS02845 and BFO_RS13100 and BFO_RS04145.
- NADH + H+ + (2E)-Hexadecenoyl-[acp] -> NAD + hexadecanoyl-acp in the cytosol. Hexadecanoyl-[acyl-carrier protein]:malonyl-CoA C-acyltransferase(decarboxylating, oxoacyl- and enoyl-reducing) (EC 1.3.1.9, 2.3.1.86), encoded by BFO_RS07765.
- NADH + 2 H+ + (2E)-Tetradecenoyl-[acp] -> NAD + Myristoyl-ACP in the cytosol. Tetradecanoyl-[acyl-carrier protein]:malonyl-CoA C-acyltransferase(decarboxylating, oxoacyl- and enoyl-reducing) (EC 1.3.1.9, 2.3.1.86), encoded by BFO_RS07765.
- NADH + H+ + (2E)-Hexenoyl-[acp] -> NAD + Hexanoyl-ACP in the cytosol. Hexanoyl-[acyl-carrier protein]:malonyl-CoA C-acyltransferase(decarboxylating, oxoacyl- and enoyl-reducing) (EC 1.3.1.9, 2.3.1.86), encoded by BFO_RS07765.
- 2 H2O + NADP + Tetradecenoyl-CoA -> NADPH + O2 + 2 H+ + Myristoyl-CoA in the cytosol. Myristicoyl-CoA desaturase (n-C14:0CoA -> n-C14:1CoA), no gene assigned.

Subsystem: Fatty acid biosynthesis